Metabolic pathways - Phyllopteryx taeniolatus (common seadragon) (part 3 of 13)
KEGG pathway ptao01100
Organism: Phyllopteryx taeniolatus (common seadragon) (Eukaryotes > Animals > Fishes > other Teleostei)
Derived from the reference map by orthology, which does not show that the pathway is active here.

Adenine ribonucleotide degradation, AMP => Urate (module M00958, complete in this genome):
3. From the substrate of step 1: AMP <=> Adenosine. AMP + H2O <=> Adenosine + Orthophosphate (R00183, EC 3.1.3.5). Catalysed by 5'-nucleotidase: 133468721, 133469312, nt5c1aa, nt5c2b, 133487516, 133487523, nt5c2l1; 5'-nucleotidase: nt5e.
4. Adenosine <=> Inosine. Adenosine + H2O <=> Inosine + Ammonia (R01560, EC 3.5.4.4). Catalysed by adenosine deaminase: ada (133476436); purine-nucleoside/S-methyl-5'-thioadenosine phosphorylase / adenosine deaminase: lacc1; adenosine deaminase CECR1: 133478699.
5. Inosine <=> Hypoxanthine. Inosine + Orthophosphate <=> Hypoxanthine + alpha-D-Ribose 1-phosphate (R01863, EC 2.4.2.1). Catalysed by purine-nucleoside phosphorylase: pnp5a (133472739), pnp6 (133478190), pnp4a (133484045), 133488558; purine-nucleoside/S-methyl-5'-thioadenosine phosphorylase / adenosine deaminase: lacc1.
6. Hypoxanthine <=> Xanthine. Hypoxanthine + NAD+ + H2O <=> Xanthine + NADH + H+ (R01768, EC 1.17.1.4). Catalysed by xanthine dehydrogenase/oxidase: xdh (133484553). Alternatively: Hypoxanthine + Oxygen + H2O <=> Xanthine + Hydrogen peroxide (R01769, EC 1.17.3.2). Catalysed by xanthine dehydrogenase/oxidase: xdh.
7. Xanthine <=> Urate. Xanthine + NAD+ + H2O <=> Urate + NADH + H+ (R02103, EC 1.17.1.4). Catalysed by xanthine dehydrogenase/oxidase: xdh. Alternatively: Xanthine + H2O + Oxygen <=> Urate + Hydrogen peroxide (R02107, EC 1.17.3.2). Catalysed by xanthine dehydrogenase/oxidase: xdh.

Deoxyribonucleotide biosynthesis, ADP/GDP/CDP/UDP => dATP/dGTP/dCTP/dUTP (module M00053, complete in this genome):
1. ADP <=> dADP. dADP + Thioredoxin disulfide + H2O <=> Thioredoxin + ADP (R02017, EC 1.17.4.1). Catalysed by ribonucleoside-diphosphate reductase subunit M1: rrm1 (133482760); ribonucleoside-diphosphate reductase subunit M2: 133468144, 133468145, rrm2b (133470942).
2. dADP <=> dATP. ATP + dADP <=> ADP + dATP (R01137, EC 2.7.4.6). Catalysed by nucleoside-diphosphate kinase: nme3 (133466038), 133466455, nme4 (133466641), nme6 (133467884), 133469340, nme7 (133481155); adenylate/nucleoside-diphosphate kinase: ak9 (133468288).
3. New starting compound: GDP <=> dGDP. dGDP + Thioredoxin disulfide + H2O <=> GDP + Thioredoxin (R02019, EC 1.17.4.1). Catalysed by ribonucleoside-diphosphate reductase subunit M1: rrm1; ribonucleoside-diphosphate reductase subunit M2: 133468144, 133468145, rrm2b.
4. dGDP <=> dGTP. ATP + dGDP <=> ADP + dGTP (R01857, EC 2.7.4.6). Catalysed by nucleoside-diphosphate kinase: nme3, 133466455, nme4, nme6, 133469340, nme7; adenylate/nucleoside-diphosphate kinase: ak9.
5. New starting compound: CDP <=> dCDP. dCDP + Thioredoxin disulfide + H2O <=> Thioredoxin + CDP (R02024, EC 1.17.4.1). Catalysed by ribonucleoside-diphosphate reductase subunit M1: rrm1; ribonucleoside-diphosphate reductase subunit M2: 133468144, 133468145, rrm2b.
6. dCDP <=> dCTP. ATP + dCDP <=> ADP + dCTP (R02326, EC 2.7.4.6). Catalysed by nucleoside-diphosphate kinase: nme3, 133466455, nme4, nme6, 133469340, nme7; adenylate/nucleoside-diphosphate kinase: ak9.
7. New starting compound: UDP <=> dUDP. dUDP + Thioredoxin disulfide + H2O <=> Thioredoxin + UDP (R02018, EC 1.17.4.1). Catalysed by ribonucleoside-diphosphate reductase subunit M1: rrm1; ribonucleoside-diphosphate reductase subunit M2: 133468144, 133468145, rrm2b.
8. dUDP <=> dUTP. ATP + dUDP <=> ADP + dUTP (R02331, EC 2.7.4.6). Catalysed by nucleoside-diphosphate kinase: nme3, 133466455, nme4, nme6, 133469340, nme7; adenylate/nucleoside-diphosphate kinase: ak9.

Glucuronate pathway (uronate pathway) (module M00014, complete in this genome):
1. UDP-glucose <=> UDP-glucuronate. UDP-glucose + H2O + 2 NAD+ <=> UDP-glucuronate + 2 NADH + 2 H+ (R00286, EC 1.1.1.22). Catalysed by UDPglucose 6-dehydrogenase: ugdh (133477010).
2. UDP-glucuronate <=> beta-D-Glucuronoside. UDP-glucuronate + ROH <=> UDP + beta-D-Glucuronoside (R01383, EC 2.4.1.17). Catalysed by glucuronosyltransferase: ugt5g1 (133472662), 133474193, 133474199, 133474200, 133474885, 133475756, 133478579, 133486315, 133488410.
3. beta-D-Glucuronoside <=> D-Glucuronate. H2O + beta-D-Glucuronoside <=> D-Glucuronate + Alcohol (R01478, EC 3.2.1.31). Catalysed by beta-glucuronidase: gusb (133466973); klotho: kl (133467338).
4. D-Glucuronate <=> L-Gulonate. L-Gulonate + NADP+ <=> D-Glucuronate + NADPH + H+ (R01481, EC 1.1.1.2). Catalysed by alcohol dehydrogenase (NADP+): akr1a1a (133475377).
5. L-Gulonate <=> 3-Dehydro-L-gulonate. L-Gulonate + NAD+ <=> 3-Dehydro-L-gulonate + NADH + H+ (R02640, EC 1.1.1.45). Catalysed by L-gulonate 3-dehydrogenase: cryl1 (133486805).
6. 3-Dehydro-L-gulonate <=> L-Xylulose. Reaction R01905. No gene is listed for this step.
7. L-Xylulose <=> Xylitol. Xylitol + NADP+ <=> L-Xylulose + NADPH + H+ (R01904, EC 1.1.1.10). Catalysed by L-xylulose reductase: dcxr (133469625).
8. Xylitol <=> D-Xylulose. Xylitol + NAD+ <=> D-Xylulose + NADH + H+ (R01896, EC 1.1.1.14). Catalysed by L-iditol 2-dehydrogenase: sord (133470700).
9. D-Xylulose <=> D-Xylulose 5-phosphate. ATP + D-Xylulose <=> ADP + D-Xylulose 5-phosphate (R01639, EC 2.7.1.17). Catalysed by xylulokinase: xylb (133470587).

Heparan sulfate degradation (module M00078, complete in this genome):
1. Heparan sulfate <=> (GlcA)2 (GlcN)1 (GlcNAc)1 (LIdoA)1 (S)4. Heparan sulfate + H2O <=> Heparan sulfate + G13034 (R07811, EC 3.2.1.166, 3.2.1.-). Catalysed by heparanase: hpse (133465016); heparanase 2: hpse2 (133485918).
2. (GlcA)2 (GlcN)1 (GlcNAc)1 (LIdoA)1 (S)4 <=> (GlcA)2 (GlcN)1 (GlcNAc)1 (LIdoA)1 (S)3. G13034 + H2O <=> G13035 + Sulfate (R07812, EC 3.1.6.13). Catalysed by iduronate 2-sulfatase: ids (133485043).
3. (GlcA)2 (GlcN)1 (GlcNAc)1 (LIdoA)1 (S)3 <=> (GlcA)2 (GlcN)1 (GlcNAc)1 (S)3. G13035 + H2O <=> G13036 + L-Iduronic acid (R07813, EC 3.2.1.76). Catalysed by L-iduronidase: idua (133474653).
4. (GlcA)2 (GlcN)1 (GlcNAc)1 (S)3 <=> (GlcA)2 (GlcN)1 (GlcNAc)1 (S)2. G13036 + H2O <=> G13037 + Sulfate (R07814, EC 3.10.1.1). Catalysed by N-sulfoglucosamine sulfohydrolase: sgsh (133476472).
5. (GlcA)2 (GlcN)1 (GlcNAc)1 (S)2 <=> (GlcA)2 (GlcNAc)2 (S)2. Acetyl-CoA + G13037 <=> CoA + G13038 (R07815, EC 2.3.1.78). Catalysed by heparan-alpha-glucosaminide N-acetyltransferase: hgsnat (133477056), si:dkey-192p21.6 (133485355).
6. (GlcA)2 (GlcNAc)2 (S)2 <=> (GlcA)2 (GlcNAc)1 (S)2. G13038 + H2O <=> G13039 + N-Acetyl-D-glucosamine (R07816, EC 3.2.1.50). Catalysed by alpha-N-acetylglucosaminidase: naglu (133469606).
7. (GlcA)2 (GlcNAc)1 (S)2 <=> (GlcA)2 (GlcNAc)1 (S)1. Reaction R07817. No gene is listed for this step.
8. (GlcA)2 (GlcNAc)1 (S)1 <=> (GlcA)1 (GlcNAc)1 (S)1. G13040 + H2O <=> G09660 + D-Glucuronate (R07818, EC 3.2.1.31). Catalysed by beta-glucuronidase: gusb.
9. (GlcA)1 (GlcNAc)1 (S)1 <=> (GlcA)1 (GlcNAc)1. G09660 + H2O <=> G02632 + Sulfate (R07819, EC 3.1.6.14). Catalysed by N-acetylglucosamine-6-sulfatase: gnsb (133465286), gnsa (133472290).

beta-Oxidation, peroxisome, VLCFA (module M00861, complete in this genome):
1. (6Z,9Z,12Z,15Z,18Z,21Z)-Tetracosahexaenoyl-CoA => (2E,6Z,9Z,12Z,15Z,18Z,21Z)-Tetracosaheptaenoyl-CoA. (6Z,9Z,12Z,15Z,18Z,21Z)-Tetracosahexaenoyl-CoA + Oxygen <=> (2E,6Z,9Z,12Z,15Z,18Z,21Z)-Tetracosaheptaenoyl-CoA + Hydrogen peroxide (R07934, EC 1.3.3.6). Catalysed by acyl-CoA oxidase: acox3, acox1.
2. (2E,6Z,9Z,12Z,15Z,18Z,21Z)-Tetracosaheptaenoyl-CoA => (3R,6Z,9Z,12Z,15Z,18Z,21Z)-3-Hydroxytetracosahexaenoyl-CoA. (3R,6Z,9Z,12Z,15Z,18Z,21Z)-3-Hydroxytetracosahexaenoyl-CoA <=> (2E,6Z,9Z,12Z,15Z,18Z,21Z)-Tetracosaheptaenoyl-CoA + H2O (R07935, EC 4.2.1.119). Catalysed by (3R)-3-hydroxyacyl-CoA dehydrogenase / 3a,7a,12a-trihydroxy-5b-cholest-24-enoyl-CoA hydratase / enoyl-CoA hydratase 2: hsd17b4 (133475195).
3. (3R,6Z,9Z,12Z,15Z,18Z,21Z)-3-Hydroxytetracosahexaenoyl-CoA => (6Z,9Z,12Z,15Z,18Z,21Z)-3-Oxotetracosahexaenoyl-CoA. (3R,6Z,9Z,12Z,15Z,18Z,21Z)-3-Hydroxytetracosahexaenoyl-CoA + NAD+ <=> (6Z,9Z,12Z,15Z,18Z,21Z)-3-Oxotetracosahexaenoyl-CoA + NADH + H+ (R07936, EC 1.1.1.-). Catalysed by (3R)-3-hydroxyacyl-CoA dehydrogenase / 3a,7a,12a-trihydroxy-5b-cholest-24-enoyl-CoA hydratase / enoyl-CoA hydratase 2: hsd17b4.
4. (6Z,9Z,12Z,15Z,18Z,21Z)-3-Oxotetracosahexaenoyl-CoA => (4Z,7Z,10Z,13Z,16Z,19Z)-Docosahexaenoyl-CoA. (4Z,7Z,10Z,13Z,16Z,19Z)-Docosahexaenoyl-CoA + Acetyl-CoA <=> CoA + (6Z,9Z,12Z,15Z,18Z,21Z)-3-Oxotetracosahexaenoyl-CoA (R07937, EC 2.3.1.16, 2.3.1.176). Catalysed by acetyl-CoA acyltransferase 1: acaa1; sterol carrier protein 2: scp2a (133488942).
5. New starting compound: (6Z,9Z,12Z,15Z,18Z)-Tetracosapentaenoyl-CoA => (2E,6Z,9Z,12Z,15Z,18Z)-Tetracosahexaenoyl-CoA. (6Z,9Z,12Z,15Z,18Z)-Tetracosapentaenoyl-CoA + Oxygen <=> (2E,6Z,9Z,12Z,15Z,18Z)-Tetracosahexaenoyl-CoA + Hydrogen peroxide (R07950, EC 1.3.3.6). Catalysed by acyl-CoA oxidase: acox3, acox1.
6. (2E,6Z,9Z,12Z,15Z,18Z)-Tetracosahexaenoyl-CoA => (3R,6Z,9Z,12Z,15Z,18Z)-3-Hydroxytetracosapentaenoyl-CoA. (3R,6Z,9Z,12Z,15Z,18Z)-3-Hydroxytetracosapentaenoyl-CoA <=> (2E,6Z,9Z,12Z,15Z,18Z)-Tetracosahexaenoyl-CoA + H2O (R07951, EC 4.2.1.119). Catalysed by (3R)-3-hydroxyacyl-CoA dehydrogenase / 3a,7a,12a-trihydroxy-5b-cholest-24-enoyl-CoA hydratase / enoyl-CoA hydratase 2: hsd17b4.
7. (3R,6Z,9Z,12Z,15Z,18Z)-3-Hydroxytetracosapentaenoyl-CoA => (6Z,9Z,12Z,15Z,18Z)-3-Oxotetracosapentaenoyl-CoA. (3R,6Z,9Z,12Z,15Z,18Z)-3-Hydroxytetracosapentaenoyl-CoA + NAD+ <=> (6Z,9Z,12Z,15Z,18Z)-3-Oxotetracosapentaenoyl-CoA + NADH + H+ (R07952, EC 1.1.1.-). Catalysed by (3R)-3-hydroxyacyl-CoA dehydrogenase / 3a,7a,12a-trihydroxy-5b-cholest-24-enoyl-CoA hydratase / enoyl-CoA hydratase 2: hsd17b4.
8. (6Z,9Z,12Z,15Z,18Z)-3-Oxotetracosapentaenoyl-CoA => (4Z,7Z,10Z,13Z,16Z)-Docosapentaenoyl-CoA. (4Z,7Z,10Z,13Z,16Z)-Docosapentaenoyl-CoA + Acetyl-CoA <=> CoA + (6Z,9Z,12Z,15Z,18Z)-3-Oxotetracosapentaenoyl-CoA (R07953, EC 2.3.1.16, 2.3.1.176). Catalysed by acetyl-CoA acyltransferase 1: acaa1; sterol carrier protein 2: scp2a.

NAD biosynthesis, tryptophan => quinolinate => NAD (module M00912, complete in this genome):
1. L-Tryptophan <=> L-Formylkynurenine. L-Tryptophan + Oxygen <=> L-Formylkynurenine (R00678, EC 1.13.11.11, 1.13.11.52). Catalysed by tryptophan 2,3-dioxygenase: tdo2a (133485239); indoleamine 2,3-dioxygenase: ido1 (133475030).
2. L-Formylkynurenine <=> L-Kynurenine. L-Formylkynurenine + H2O <=> Formate + L-Kynurenine (R01959, EC 3.5.1.9). Catalysed by arylformamidase: afmid (133476452).
3. L-Kynurenine <=> 3-Hydroxy-L-kynurenine. L-Kynurenine + Oxygen + NADPH + H+ <=> 3-Hydroxy-L-kynurenine + NADP+ + H2O (R01960, EC 1.14.13.9). Catalysed by kynurenine 3-monooxygenase: 133485503.
4. 3-Hydroxy-L-kynurenine <=> 3-Hydroxyanthranilate. 3-Hydroxy-L-kynurenine + H2O <=> 3-Hydroxyanthranilate + L-Alanine (R02668, EC 3.7.1.3). Catalysed by kynureninase: kynu (133479100).
5. 3-Hydroxyanthranilate <=> 2-Amino-3-carboxymuconate semialdehyde. 3-Hydroxyanthranilate + Oxygen <=> 2-Amino-3-carboxymuconate semialdehyde (R02665, EC 1.13.11.6). Catalysed by 3-hydroxyanthranilate 3,4-dioxygenase: haao (133486131).
6. 2-Amino-3-carboxymuconate semialdehyde <=> Quinolinate. Quinolinate + H2O <=> 2-Amino-3-carboxymuconate semialdehyde (R04293). Non-enzymatic.
7. Quinolinate <=> Nicotinate D-ribonucleotide. Nicotinate D-ribonucleotide + Diphosphate + CO2 <=> Quinolinate + 5-Phospho-alpha-D-ribose 1-diphosphate (R03348, EC 2.4.2.19). Catalysed by nicotinate-nucleotide pyrophosphorylase (carboxylating): 133477460.
8. Nicotinate D-ribonucleotide <=> Deamino-NAD+. ATP + Nicotinate D-ribonucleotide <=> Diphosphate + Deamino-NAD+ (R03005, EC 2.7.7.1, 2.7.7.18). Catalysed by nicotinamide mononucleotide adenylyltransferase: nmnat1 (133482075), nmnat2 (133488886), nmnat3 (133489254).
9. Deamino-NAD+ <=> NAD+. ATP + Deamino-NAD+ + L-Glutamine + H2O <=> AMP + Diphosphate + NAD+ + L-Glutamate (R00257, EC 6.3.5.1). Catalysed by NAD+ synthase (glutamine-hydrolysing): nadsyn1 (133469307).

Ubiquinone biosynthesis, eukaryotes, 4-hydroxybenzoate + polyprenyl-PP => ubiquinone (module M00128, complete in this genome):
1. 4-Hydroxybenzoate + all-trans-Polyprenyl diphosphate <=> 4-Hydroxy-3-polyprenylbenzoate. all-trans-Polyprenyl diphosphate + 4-Hydroxybenzoate <=> 4-Hydroxy-3-polyprenylbenzoate + Diphosphate (R05000, EC 2.5.1.39). Catalysed by 4-hydroxybenzoate polyprenyltransferase: coq2 (133474914).
2. 4-Hydroxy-3-polyprenylbenzoate <=> 3,4-Dihydroxy-5-polyprenylbenzoate. 4-Hydroxy-3-polyprenylbenzoate + 2 Reduced [2Fe-2S] ferredoxin + Oxygen + 2 H+ <=> 3,4-Dihydroxy-5-polyprenylbenzoate + 2 Oxidized [2Fe-2S] ferredoxin + H2O (R08770, EC 1.14.15.45). Catalysed by 4-hydroxy-3-polyprenylbenzoate 5-hydroxylase / 2-methoxy-6-polyprenylphenol 4-hydroxylase: coq6 (133487813).
3. 3,4-Dihydroxy-5-polyprenylbenzoate <=> 3-Methoxy-4-hydroxy-5-polyprenylbenzoate. 3,4-Dihydroxy-5-polyprenylbenzoate + S-Adenosyl-L-methionine <=> 3-Methoxy-4-hydroxy-5-polyprenylbenzoate + S-Adenosyl-L-homocysteine (R08771, EC 2.1.1.114). Catalysed by polyprenyldihydroxybenzoate methyltransferase / 3-demethylubiquinol 3-O-methyltransferase: coq3 (133479165).
4. 3-Methoxy-4-hydroxy-5-polyprenylbenzoate <=> 2-Polyprenyl-6-methoxyphenol. 3-Methoxy-4-hydroxy-5-polyprenylbenzoate <=> 2-Polyprenyl-6-methoxyphenol + CO2 (R08772, EC 4.1.1.130). Catalysed by 4-hydroxy-3-methoxy-5-polyprenylbenzoate decarboxylase: coq4 (133490307).
5. 2-Polyprenyl-6-methoxyphenol <=> 2-Methoxy-6-all-trans-polyprenyl-1,4-benzoquinol. 2-Polyprenyl-6-methoxyphenol + 2 Reduced [2Fe-2S] ferredoxin + Oxygen + 2 H+ <=> 2-Methoxy-6-all-trans-polyprenyl-1,4-benzoquinol + 2 Oxidized [2Fe-2S] ferredoxin + H2O (R13426, EC 1.14.15.46). Catalysed by 4-hydroxy-3-polyprenylbenzoate 5-hydroxylase / 2-methoxy-6-polyprenylphenol 4-hydroxylase: coq6.
6. 2-Methoxy-6-all-trans-polyprenyl-1,4-benzoquinol <=> 5-Methoxy-2-methyl-3-(all-trans-polyprenyl)benzene-1,4-diol. S-Adenosyl-L-methionine + 2-Methoxy-6-all-trans-polyprenyl-1,4-benzoquinol <=> S-Adenosyl-L-homocysteine + 5-Methoxy-2-methyl-3-(all-trans-polyprenyl)benzene-1,4-diol (R09737, EC 2.1.1.201). Catalysed by 2-methoxy-6-polyprenyl-1,4-benzoquinol methylase: coq5 (133475810).
7. 5-Methoxy-2-methyl-3-(all-trans-polyprenyl)benzene-1,4-diol => 2-Polyprenyl-3-methyl-6-methoxy-1,4-benzoquinone. Reaction R13456. No gene is listed for this step.
8. 2-Polyprenyl-3-methyl-6-methoxy-1,4-benzoquinone <=> 2-Polyprenyl-3-methyl-5-hydroxy-6-methoxy-1,4-benzoquinone. 2-Polyprenyl-3-methyl-6-methoxy-1,4-benzoquinone + NADH + Oxygen <=> 2-Polyprenyl-3-methyl-5-hydroxy-6-methoxy-1,4-benzoquinone + NAD+ + H2O (R13408, EC 1.14.13.253). Catalysed by 3-demethoxyubiquinone 3-hydroxylase (NADH): coq7 (133476400).
9. 2-Polyprenyl-3-methyl-5-hydroxy-6-methoxy-1,4-benzoquinone <=> Ubiquinone. 2-Polyprenyl-3-methyl-5-hydroxy-6-methoxy-1,4-benzoquinone + S-Adenosyl-L-methionine <=> Ubiquinone + S-Adenosyl-L-homocysteine (R08781, EC 2.1.1.64). Catalysed by polyprenyldihydroxybenzoate methyltransferase / 3-demethylubiquinol 3-O-methyltransferase: coq3.

Tryptophan metabolism, tryptophan => kynurenine => 2-aminomuconate (module M00038, complete in this genome):
1. L-Tryptophan <=> L-Formylkynurenine. Reaction R00678 (tdo2a, ido1), as in step 1 of module M00912.
2. L-Formylkynurenine <=> L-Kynurenine. Reaction R01959 (afmid), as in step 2 of module M00912.
3. L-Kynurenine <=> 3-Hydroxy-L-kynurenine. Reaction R01960 (133485503), as in step 3 of module M00912.
4. 3-Hydroxy-L-kynurenine <=> 3-Hydroxyanthranilate. Reaction R02668 (kynu), as in step 4 of module M00912.
5. 3-Hydroxyanthranilate <=> 2-Amino-3-carboxymuconate semialdehyde. Reaction R02665 (haao), as in step 5 of module M00912.
6. 2-Amino-3-carboxymuconate semialdehyde <=> 2-Aminomuconate semialdehyde. 2-Amino-3-carboxymuconate semialdehyde <=> 2-Aminomuconate semialdehyde + CO2 (R04323, EC 4.1.1.45). Catalysed by aminocarboxymuconate-semialdehyde decarboxylase: acmsd (133487107).
7. 2-Aminomuconate semialdehyde <=> 2-Aminomuconate. 2-Aminomuconate semialdehyde + NAD+ + H2O <=> 2-Aminomuconate + H+ + NADH (R03889, EC 1.2.1.32). Catalysed by aminomuconate-semialdehyde dehydrogenase: aldh8a1 (133467962).

C5 isoprenoid biosynthesis, mevalonate pathway (module M00095, complete in this genome):
1. Acetyl-CoA <=> Acetoacetyl-CoA. Reaction R00238 (acat1, acat2, acaa2, hadhb, acaa1), as in step 28 of module M00087.
2. Acetoacetyl-CoA + Acetyl-CoA <=> (S)-3-Hydroxy-3-methylglutaryl-CoA. (S)-3-Hydroxy-3-methylglutaryl-CoA + CoA <=> Acetyl-CoA + H2O + Acetoacetyl-CoA (R01978, EC 2.3.3.10). Catalysed by hydroxymethylglutaryl-CoA synthase: hmgcs1 (133465091).
3. (S)-3-Hydroxy-3-methylglutaryl-CoA <=> (R)-Mevalonate. (R)-Mevalonate + CoA + 2 NADP+ <=> (S)-3-Hydroxy-3-methylglutaryl-CoA + 2 NADPH + 2 H+ (R02082, EC 1.1.1.34). Catalysed by hydroxymethylglutaryl-CoA reductase (NADPH): 133475443, 133490102.
4. (R)-Mevalonate <=> (R)-5-Phosphomevalonate. ATP + (R)-Mevalonate <=> ADP + (R)-5-Phosphomevalonate (R02245, EC 2.7.1.36). Catalysed by mevalonate kinase: mvk (133475414).
5. (R)-5-Phosphomevalonate <=> (R)-5-Diphosphomevalonate. ATP + (R)-5-Phosphomevalonate <=> ADP + (R)-5-Diphosphomevalonate (R03245, EC 2.7.4.2). Catalysed by phosphomevalonate kinase: pmvk (133487424).
6. (R)-5-Diphosphomevalonate <=> Isopentenyl diphosphate. ATP + (R)-5-Diphosphomevalonate <=> ADP + Orthophosphate + Isopentenyl diphosphate + CO2 (R01121, EC 4.1.1.33). Catalysed by diphosphomevalonate decarboxylase: mvda (133474406).
7. Isopentenyl diphosphate <=> Dimethylallyl diphosphate (R01123, EC 5.3.3.2). Catalysed by isopentenyl-diphosphate Delta-isomerase: idi1 (133469888).

Steroid hormone biosynthesis, cholesterol => pregnenolone => progesterone (module M00107, complete in this genome):
1. Cholesterol <=> 20alpha-Hydroxycholesterol. Cholesterol + Oxygen + 2 H+ + 2 Reduced adrenal ferredoxin <=> 20alpha-Hydroxycholesterol + H2O + 2 Oxidized adrenal ferredoxin (R01454, EC 1.14.15.6). Catalysed by cholesterol monooxygenase (side-chain-cleaving): 133478445.
2. 20alpha-Hydroxycholesterol <=> 20alpha,22beta-Dihydroxycholesterol. 20alpha-Hydroxycholesterol + Oxygen + 2 Reduced adrenal ferredoxin + 2 H+ <=> 20alpha,22beta-Dihydroxycholesterol + H2O + 2 Oxidized adrenal ferredoxin (R04854, EC 1.14.15.6). Catalysed by cholesterol monooxygenase (side-chain-cleaving): 133478445.
3. From the substrate of step 1: Cholesterol <=> 22(R)-Hydroxycholesterol. Cholesterol + Oxygen + 2 Reduced adrenal ferredoxin + 2 H+ <=> 22(R)-Hydroxycholesterol + H2O + 2 Oxidized adrenal ferredoxin (R02723, EC 1.14.15.6). Catalysed by cholesterol monooxygenase (side-chain-cleaving): 133478445.
4. 22(R)-Hydroxycholesterol <=> 20alpha,22beta-Dihydroxycholesterol. 22(R)-Hydroxycholesterol + Oxygen + 2 Reduced adrenal ferredoxin + 2 H+ <=> 20alpha,22beta-Dihydroxycholesterol + H2O + 2 Oxidized adrenal ferredoxin (R04855, EC 1.14.15.6). Catalysed by cholesterol monooxygenase (side-chain-cleaving): 133478445.
5. 20alpha,22beta-Dihydroxycholesterol <=> Pregnenolone. 20alpha,22beta-Dihydroxycholesterol + Oxygen + 2 Reduced adrenal ferredoxin + 2 H+ <=> 4-Methylpentanal + Pregnenolone + 2 H2O + 2 Oxidized adrenal ferredoxin (R03933, EC 1.14.15.6). Catalysed by cholesterol monooxygenase (side-chain-cleaving): 133478445.
6. Pregnenolone <=> Progesterone. Pregnenolone + NAD+ <=> Progesterone + NADH + H+ (R02216, EC 1.1.1.145, 5.3.3.1). Catalysed by 3beta-hydroxy-Delta5-steroid dehydrogenase / steroid Delta-isomerase: hsd3b1 (133486409).

C19/C18-Steroid hormone biosynthesis, pregnenolone => androstenedione => estrone (module M00110, complete in this genome):
1. Pregnenolone <=> 17alpha-Hydroxypregnenolone. Pregnenolone + [Reduced NADPH---hemoprotein reductase] + Oxygen <=> 17alpha-Hydroxypregnenolone + [Oxidized NADPH---hemoprotein reductase] + H2O (R03783, EC 1.14.14.19). Catalysed by steroid 17alpha-monooxygenase / 17alpha-hydroxyprogesterone deacetylase: 133472952, cyp17a1 (133485558).
2. 17alpha-Hydroxypregnenolone <=> Dehydroepiandrosterone. 17alpha-Hydroxypregnenolone + [Reduced NADPH---hemoprotein reductase] + Oxygen <=> Dehydroepiandrosterone + Acetate + [Oxidized NADPH---hemoprotein reductase] + H2O (R08517, EC 1.14.14.32). Catalysed by steroid 17alpha-monooxygenase / 17alpha-hydroxyprogesterone deacetylase: 133472952, cyp17a1.
3. Dehydroepiandrosterone <=> Androstenedione. Dehydroepiandrosterone + NAD+ <=> Androstenedione + NADH + H+ (R01837, EC 1.1.1.145, 5.3.3.1). Catalysed by 3beta-hydroxy-Delta5-steroid dehydrogenase / steroid Delta-isomerase: hsd3b1.
4. Androstenedione <=> 19-Hydroxyandrost-4-ene-3,17-dione. Androstenedione + [Reduced NADPH---hemoprotein reductase] + Oxygen <=> 19-Hydroxyandrost-4-ene-3,17-dione + [Oxidized NADPH---hemoprotein reductase] + H2O (R01840, EC 1.14.14.14). Catalysed by aromatase: cyp19a1a (133467229), 133478541.
5. 19-Hydroxyandrost-4-ene-3,17-dione <=> 19-Oxoandrost-4-ene-3,17-dione. 19-Hydroxyandrost-4-ene-3,17-dione + [Reduced NADPH---hemoprotein reductase] + Oxygen <=> 19-Oxoandrost-4-ene-3,17-dione + [Oxidized NADPH---hemoprotein reductase] + 2 H2O (R04759, EC 1.14.14.14). Catalysed by aromatase: cyp19a1a, 133478541.
6. 19-Oxoandrost-4-ene-3,17-dione <=> Estrone. 19-Oxoandrost-4-ene-3,17-dione + Oxygen + [Reduced NADPH---hemoprotein reductase] <=> Estrone + Formate + [Oxidized NADPH---hemoprotein reductase] + H2O (R02351, EC 1.14.14.14). Catalysed by aromatase: cyp19a1a, 133478541.

Pyrimidine degradation, uracil => beta-alanine, thymine => 3-aminoisobutanoate (module M00046, complete in this genome):
1. Uracil <=> 5,6-Dihydrouracil. 5,6-Dihydrouracil + NADP+ <=> Uracil + NADPH + H+ (R00978, EC 1.3.1.2). Catalysed by dihydropyrimidine dehydrogenase (NADP+): dpydb (133488554).
2. 5,6-Dihydrouracil <=> 3-Ureidopropionate. 5,6-Dihydrouracil + H2O <=> 3-Ureidopropionate (R02269, EC 3.5.2.2). Catalysed by dihydropyrimidinase: dpys (133480056).
3. 3-Ureidopropionate <=> beta-Alanine. 3-Ureidopropionate + H2O <=> beta-Alanine + CO2 + Ammonia (R00905, EC 3.5.1.6). Catalysed by beta-ureidopropionase: upb1 (133474720).
4. New starting compound: Thymine <=> (R)-5,6-Dihydrothymine. (R)-5,6-Dihydrothymine + NADP+ <=> Thymine + NADPH + H+ (R01415, EC 1.3.1.2). Catalysed by dihydropyrimidine dehydrogenase (NADP+): dpydb.
5. (R)-5,6-Dihydrothymine <=> (R)-3-Ureidoisobutyrate. (R)-5,6-Dihydrothymine + H2O <=> (R)-3-Ureidoisobutyrate (R03055, EC 3.5.2.2). Catalysed by dihydropyrimidinase: dpys.
6. (R)-3-Ureidoisobutyrate <=> (R)-3-Amino-2-methylpropanoate. (R)-3-Ureidoisobutyrate + H2O <=> (R)-3-Amino-2-methylpropanoate + CO2 + Ammonia (R04666, EC 3.5.1.6). Catalysed by beta-ureidopropionase: upb1.

Tyrosine degradation, tyrosine => homogentisate (module M00044, complete in this genome):
1. L-Tyrosine <=> 3-(4-Hydroxyphenyl)pyruvate. L-Tyrosine + 2-Oxoglutarate <=> 3-(4-Hydroxyphenyl)pyruvate + L-Glutamate (R00734, EC 2.6.1.1, 2.6.1.5). Catalysed by tyrosine aminotransferase: tat; aspartate aminotransferase, cytoplasmic: 133476780, got1 (133485838); aspartate aminotransferase, mitochondrial: 133474421. Alternatively: L-Tyrosine + H2O + Oxygen <=> 3-(4-Hydroxyphenyl)pyruvate + Ammonia + Hydrogen peroxide (R00729, EC 1.4.3.2). Catalysed by L-amino-acid oxidase: il4i1 (133482133).
2. 3-(4-Hydroxyphenyl)pyruvate <=> Homogentisate. 3-(4-Hydroxyphenyl)pyruvate + Oxygen <=> Homogentisate + CO2 (R02521, EC 1.13.11.27). Catalysed by 4-hydroxyphenylpyruvate dioxygenase: hpda (133466846), hpdb (133475601).
3. Homogentisate <=> 4-Maleylacetoacetate. Homogentisate + Oxygen <=> 4-Maleylacetoacetate (R02519, EC 1.13.11.5). Catalysed by homogentisate 1,2-dioxygenase: hgd (133470321).
4. 4-Maleylacetoacetate <=> 4-Fumarylacetoacetate (R03181, EC 5.2.1.2). Catalysed by maleylacetoacetate isomerase: gstz1 (133487373).
5. 4-Fumarylacetoacetate <=> Acetoacetate + Fumarate. Acetoacetate + Fumarate <=> 4-Fumarylacetoacetate + H2O (R01364, EC 3.7.1.2). Catalysed by fumarylacetoacetase: fah (133470133).

Tetrahydrobiopterin biosynthesis, GTP => BH4 (module M00842, complete in this genome):
1. GTP <=> Formamidopyrimidine nucleoside triphosphate. GTP + H2O <=> Formamidopyrimidine nucleoside triphosphate (R00428, EC 3.5.4.16). Catalysed by GTP cyclohydrolase IA: gch2 (133469157), gch1 (133473489).
2. Formamidopyrimidine nucleoside triphosphate <=> 2,5-Diaminopyrimidine nucleoside triphosphate. Formamidopyrimidine nucleoside triphosphate + H2O <=> 2,5-Diaminopyrimidine nucleoside triphosphate + Formate (R05046, EC 3.5.4.16). Catalysed by GTP cyclohydrolase IA: gch2, gch1.
3. 2,5-Diaminopyrimidine nucleoside triphosphate <=> 2,5-Diamino-6-(5'-triphosphoryl-3',4'-trihydroxy-2'-oxopentyl)-amino-4-oxopyrimidine (R05048, EC 3.5.4.16). Catalysed by GTP cyclohydrolase IA: gch2, gch1.
4. 2,5-Diamino-6-(5'-triphosphoryl-3',4'-trihydroxy-2'-oxopentyl)-amino-4-oxopyrimidine <=> 7,8-Dihydroneopterin 3'-triphosphate. 7,8-Dihydroneopterin 3'-triphosphate + H2O <=> 2,5-Diamino-6-(5'-triphosphoryl-3',4'-trihydroxy-2'-oxopentyl)-amino-4-oxopyrimidine (R04639, EC 3.5.4.16). Catalysed by GTP cyclohydrolase IA: gch2, gch1.
5. 7,8-Dihydroneopterin 3'-triphosphate <=> 6-Pyruvoyltetrahydropterin. 7,8-Dihydroneopterin 3'-triphosphate <=> 6-Pyruvoyltetrahydropterin + Triphosphate (R04286, EC 4.2.3.12). Catalysed by 6-pyruvoyltetrahydropterin/6-carboxytetrahydropterin synthase: pts (133469181).
6. 6-Pyruvoyltetrahydropterin <=> Tetrahydrobiopterin. Tetrahydrobiopterin + 2 NADP+ <=> 6-Pyruvoyltetrahydropterin + 2 NADPH + 2 H+ (R08208, EC 1.1.1.153). Catalysed by sepiapterin reductase: sprb (133474916), spra (133489979).

Pyrimidine deoxyribonucleotide biosynthesis, UDP => dTTP (module M00938, complete in this genome):
1. UDP <=> dUDP. Reaction R02018 (rrm1, 133468144, 133468145, rrm2b), as in step 7 of module M00053.
2. dUDP <=> dUTP. Reaction R02331 (nme3, 133466455, nme4, nme6, 133469340, nme7, ak9), as in step 8 of module M00053.
3. dUTP <=> dUMP. dUTP + H2O <=> dUMP + Diphosphate (R02100, EC 3.6.1.23). Catalysed by dUTP diphosphatase: dut (133467117).
4. dUMP <=> dTMP. dUMP + 5,10-Methylenetetrahydrofolate <=> Dihydrofolate + dTMP (R02101, EC 2.1.1.45). Catalysed by thymidylate synthase: tyms (133470483).
5. dTMP <=> dTDP. ATP + dTMP <=> ADP + dTDP (R02094, EC 2.7.4.9). Catalysed by dTMP kinase: dtymk (133481393).
6. dTDP <=> dTTP. ATP + dTDP <=> ADP + dTTP (R02093, EC 2.7.4.6). Catalysed by nucleoside-diphosphate kinase: nme3, 133466455, nme4, nme6, 133469340, nme7; adenylate/nucleoside-diphosphate kinase: ak9.

C19-Steroid hormone biosynthesis, pregnenolone => testosterone => dihydrotestosterone (module M00976, complete in this genome):
1. Pregnenolone <=> 17alpha-Hydroxypregnenolone. Reaction R03783 (133472952, cyp17a1), as in step 1 of module M00110.
2. 17alpha-Hydroxypregnenolone <=> Dehydroepiandrosterone. Reaction R08517 (133472952, cyp17a1), as in step 2 of module M00110.
3. Dehydroepiandrosterone <=> Androstenedione. Reaction R01837 (hsd3b1), as in step 3 of module M00110.
4. Androstenedione <=> Testosterone. Testosterone + NAD+ <=> Androstenedione + NADH + H+ (R01836, EC 1.1.1.239). Catalysed by 17beta-estradiol 17-dehydrogenase / 3alpha(17beta)-hydroxysteroid dehydrogenase (NAD+) / 3-oxoacyl-[acyl-carrier protein] reductase alpha subunit: hsd17b8 (133471304). Alternatively: Testosterone + NADP+ <=> Androstenedione + NADPH + H+ (R01838, EC 1.1.1.64). Catalysed by testosterone 17beta-dehydrogenase (NADP+): hsd17b3 (133475245).
5. Testosterone <=> Dihydrotestosterone. Dihydrotestosterone + NADP+ <=> Testosterone + NADPH + H+ (R02497, EC 1.3.1.22). Catalysed by 3-oxo-5-alpha-steroid 4-dehydrogenase 1: srd5a1 (133470758); 3-oxo-5-alpha-steroid 4-dehydrogenase 2: srd5a2b (133485623); 3-oxo-5-alpha-steroid 4-dehydrogenase 3 / polyprenol reductase: srd5a3 (133480900).

C21-Steroid hormone biosynthesis, progesterone => cortisol/cortisone (module M00109, complete in this genome):
1. Progesterone <=> 17alpha-Hydroxyprogesterone. Progesterone + [Reduced NADPH---hemoprotein reductase] + Oxygen <=> 17alpha-Hydroxyprogesterone + [Oxidized NADPH---hemoprotein reductase] + H2O (R02211, EC 1.14.14.19). Catalysed by steroid 17alpha-monooxygenase / 17alpha-hydroxyprogesterone deacetylase: 133472952, cyp17a1.
2. 17alpha-Hydroxyprogesterone <=> 11-Deoxycortisol. 17alpha-Hydroxyprogesterone + [Reduced NADPH---hemoprotein reductase] + Oxygen <=> 11-Deoxycortisol + [Oxidized NADPH---hemoprotein reductase] + H2O (R03326, EC 1.14.14.16). Catalysed by steroid 21-monooxygenase: cyp21a2 (133480011).
3. 11-Deoxycortisol <=> Cortisol. 11-Deoxycortisol + 2 Reduced ferredoxin + Oxygen + 2 H+ <=> Cortisol + 2 Oxidized ferredoxin + H2O (R02843, EC 1.14.15.4). Catalysed by steroid 11beta-monooxygenase: 133479217.
4. Cortisol <=> Cortisone. Cortisol + NAD+ <=> Cortisone + NADH + H+ (R02834, EC 1.1.1.-). Catalysed by corticosteroid 11-beta-dehydrogenase isozyme 2: hsd11b2 (133469747). Alternatively: Cortisol + NADP+ <=> Cortisone + NADPH + H+ (R02836, EC 1.1.1.146). Catalysed by corticosteroid 11-beta-dehydrogenase isozyme 1: hsd11b1la (133480307).

Urea cycle (module M00029, complete in this genome):
1. Ammonia <=> Carbamoyl phosphate. 2 ATP + Ammonia + CO2 + H2O <=> 2 ADP + Orthophosphate + Carbamoyl phosphate (R00149, EC 6.3.4.16). Catalysed by carbamoyl-phosphate synthase (ammonia): cps1 (133486970).
2. Carbamoyl phosphate + L-Ornithine <=> L-Citrulline. Carbamoyl phosphate + L-Ornithine <=> Orthophosphate + L-Citrulline (R01398, EC 2.1.3.3). Catalysed by ornithine carbamoyltransferase: otc (133486433).
3. L-Citrulline + L-Aspartate <=> N-(L-Arginino)succinate. ATP + L-Citrulline + L-Aspartate <=> AMP + Diphosphate + N-(L-Arginino)succinate (R01954, EC 6.3.4.5). Catalysed by argininosuccinate synthase: ass1 (133490318).
4. N-(L-Arginino)succinate <=> L-Arginine + Fumarate. N-(L-Arginino)succinate <=> Fumarate + L-Arginine (R01086, EC 4.3.2.1). Catalysed by argininosuccinate lyase: asl (133466833).
5. L-Arginine <=> L-Ornithine + Urea. L-Arginine + H2O <=> L-Ornithine + Urea (R00551, EC 3.5.3.1). Catalysed by arginase: arg1 (133469443), arg2 (133487697).

Guanine ribonucleotide biosynthesis, IMP => GDP,GTP (module M00050, complete in this genome):
1. IMP <=> Xanthosine 5'-phosphate. IMP + NAD+ + H2O <=> Xanthosine 5'-phosphate + NADH + H+ (R01130, EC 1.1.1.205). Catalysed by IMP dehydrogenase: impdh1b (133471871), impdh1a (133478280), impdh2 (133481283).
2. Xanthosine 5'-phosphate <=> GMP. ATP + Xanthosine 5'-phosphate + Ammonia <=> AMP + Diphosphate + GMP (R01230, EC 6.3.5.2). Catalysed by GMP synthase (glutamine-hydrolysing): gmps (133482093). Alternatively: ATP + Xanthosine 5'-phosphate + L-Glutamine + H2O <=> AMP + Diphosphate + GMP + L-Glutamate (R01231, EC 6.3.5.2). Catalysed by GMP synthase (glutamine-hydrolysing): gmps.
3. GMP <=> GDP. ATP + GMP <=> ADP + GDP (R00332, EC 2.7.4.8). Catalysed by guanylate kinase: guk1b (133480696), guk1a (133488488).
4. GDP <=> GTP. ATP + GDP <=> ADP + GTP (R00330, EC 2.7.4.6). Catalysed by nucleoside-diphosphate kinase: nme3, 133466455, nme4, nme6, 133469340, nme7; adenylate/nucleoside-diphosphate kinase: ak9.

Pyrimidine ribonucleotide biosynthesis, UMP => UDP/UTP,CDP/CTP (module M00052, complete in this genome):
1. UMP <=> UDP. ATP + UMP <=> ADP + UDP (R00158, EC 2.7.4.14). Catalysed by UMP-CMP kinase: cmpk1 (133488530); UMP-CMP kinase 2, mitochondrial: cmpk2 (133487426).
2. UDP <=> UTP. ATP + UDP <=> ADP + UTP (R00156, EC 2.7.4.6). Catalysed by nucleoside-diphosphate kinase: nme3, 133466455, nme4, nme6, 133469340, nme7; adenylate/nucleoside-diphosphate kinase: ak9.
